One subsystem of Lactobacillus delbrueckii subsp. sunkii strain JCM 17838 (Tjmoutinho/Lactobacillus), a genome-scale metabolic model of Lactobacillus delbrueckii subsp. allosunkii: 6 reactions and 3 genes.
The model file names no subsystems; reactions are grouped by the subsystem or pathway that their identifiers have in BiGG, VMH, KEGG or MetaCyc, so a group may be only a fragment of its pathway.

- H2O + Taurochenodeoxycholate <-> Taurine + Chenodiol in the cytosol. chenodeoxycholoyltaurine amidohydrolase (EC 3.5.1.24, 3.5.1.74), encoded by 1050107_._3_._peg_._310 or 1050107_._3_._peg_._493.
- H2O + Taurocholate <-> Taurine + Cholate in the cytosol. Taurocholate amidohydrolase (EC 3.5.1.24), encoded by 1050107_._3_._peg_._310 or 1050107_._3_._peg_._493.
- H2O + Glycocholate <-> Glycine + Cholate in the cytosol. Glycocholate amidohydrolase (EC 3.5.1.24), encoded by 1050107_._3_._peg_._310 or 1050107_._3_._peg_._493.
- H2O + Glycochenodeoxycholate <-> Glycine + Chenodiol in the cytosol. Glycochenodeoxycholate amidohydrolase (EC 3.5.1.24), encoded by 1050107_._3_._peg_._310 or 1050107_._3_._peg_._493.
- Propionyl-CoA + Choloyl-CoA <-> CoA + 3alpha,7alpha,12alpha-Trihydroxy-5beta-24-oxocholestanoyl-CoA in the cytosol. 3alpha,7alpha,12alpha-trihydroxy-5beta-cholanoyl-CoA:propanoyl-CoA C-acyltransferase (EC 2.3.1.176), encoded by 1050107_._3_._peg_._1112.
- Propionyl-CoA + Chenodeoxycholoyl-CoA <-> CoA + 3alpha,7alpha-Dihydroxy-5beta-24-oxocholestanoyl-CoA in the cytosol. Propanoyl-CoA:acetyl-CoA C-acyltransferase (EC 2.3.1.176), encoded by 1050107_._3_._peg_._1112.

Subsystem: Primary bile acid biosynthesis